Cardiolipin Biosynthesis CL(14:0/19:0/21:0/a-21:0) (SMP0201510, PW203203)

Organism: Homo sapiens
Category: Metabolite Pathway / Metabolic

Summary:
Cardiolipin (CL) is an important component of the inner mitochondrial membrane where it constitutes about 20% of the total lipid composition. It is essential for the optimal function of numerous enzymes that are involved in mitochondrial energy metabolism (Wikipedia). Cardiolipin biosynthesis occurs mainly in the mitochondria, but there also exists an alternative synthesis route for CDP-diacylglycerol that takes place in the endoplasmic reticulum. This second route may supplement this pathway. All membrane-localized enzymes are coloured dark green in the image. First, dihydroxyacetone phosphate (or glycerone phosphate) from glycolysis is used by the cytosolic enzyme glycerol-3-phosphate dehydrogenase [NAD(+)] to synthesize sn-glycerol 3-phosphate. Second, the mitochondrial outer membrane enzyme glycerol-3-phosphate acyltransferase esterifies an acyl-group to the sn-1 position of sn-glycerol 3-phosphate to form 1-acyl-sn-glycerol 3-phosphate (lysophosphatidic acid or LPA). Third, the enzyme 1-acyl-sn-glycerol-3-phosphate acyltransferase converts LPA into phosphatidic acid (PA or 1,2-diacyl-sn-glycerol 3-phosphate) by esterifying an acyl-group to the sn-2 position of the glycerol backbone. PA is then transferred to the inner mitochondrial membrane to continue cardiolipin synthesis. Fourth, magnesium-dependent phosphatidate cytidylyltransferase catalyzes the conversion of PA into CDP-diacylglycerol. Fifth, CDP-diacylglycerol--glycerol-3-phosphate 3-phosphatidyltransferase synthesizes phosphatidylglycerophosphate (PGP). Sixth, phosphatidylglycerophosphatase and protein-tyrosine phosphatase dephosphorylates PGP to form phosphatidylglycerol (PG). Last, cardiolipin synthase catalyzes the synthesis of cardiolipin by transferring a phosphatidyl group from a second CDP-diacylglycerol to PG. It requires a divalent metal cation cofactor.

References:
PMID 16678169, PMID 21173190, PMID 22409430, PMID 18238778, PMID 16460752, PMID 24549054, PMID 7772607, PMID 14702039, PMID 17974005